Terpenoid backbone biosynthesis - Microbacterium sp. PAMC22086
KEGG pathway mipp00900
Organism: Microbacterium sp. PAMC22086 (Prokaryotes > Bacteria > Actinomycetota > Microbacterium)
Projected from a reference pathway through KEGG orthologs, so not all of it need apply to this organism.
Only part of this genome's gene assignments is listed here.
Class: Metabolism > Metabolism of terpenoids and polyketides

Terpenoids, also known as isoprenoids, are a large class of natural products consisting of isoprene (C5) units. There are two biosynthetic pathways, the mevalonate pathway and the non-mevalonate pathway or the MEP/DOXP pathway, for the terpenoid building blocks: isopentenyl diphosphate (IPP) and dimethylallyl diphosphate (DMAPP). The action of prenyltransferases then generates higher-order building blocks: geranyl diphosphate (GPP), farsenyl diphosphate (FPP), and geranylgeranyl diphosphate (GGPP), which are the precursors of monoterpenoids (C10), sesquiterpenoids (C15), and diterpenoids (C20), respectively. Condensation of these building blocks gives rise to the precursors of sterols (C30) and carotenoids (C40). The MEP/DOXP pathway is absent in higher animals and fungi, but in green plants the MEP/DOXP and mevalonate pathways co-exist in separate cellular compartments. The MEP/DOXP pathway, operating in the plastids, is responsible for the formation of essential oil monoterpenes and linalyl acetate, some sesquiterpenes, diterpenes, and carotenoids and phytol. The mevalonate pathway, operating in the cytosol, gives rise to triterpenes, sterols, and most sesquiterpenes.

## Reactions
- 2-C-Methyl-D-erythritol 2,4-cyclodiphosphate => 1-Hydroxy-2-methyl-2-butenyl 4-diphosphate. 2-C-Methyl-D-erythritol 2,4-cyclodiphosphate + 2 Reduced ferredoxin <=> 1-Hydroxy-2-methyl-2-butenyl 4-diphosphate + H2O + 2 Oxidized ferredoxin (R08689, EC 1.17.7.1). Catalysed by (E)-4-hydroxy-3-methylbut-2-enyl-diphosphate synthase: ispG (KY497_10210).
- 2-C-Methyl-D-erythritol 2,4-cyclodiphosphate => 1-Hydroxy-2-methyl-2-butenyl 4-diphosphate. 1-Hydroxy-2-methyl-2-butenyl 4-diphosphate + H2O + Oxidized flavodoxin <=> 2-C-Methyl-D-erythritol 2,4-cyclodiphosphate + Reduced flavodoxin (R10859, EC 1.17.7.3). Catalysed by (E)-4-hydroxy-3-methylbut-2-enyl-diphosphate synthase: ispG.
